Path2Models BMID000000142663: genome-scale metabolic model of Glaciecola psychrophila 170
Generated automatically from KEGG and MetaCyc with the SuBliMinaL Toolbox for the Path2Models project (PMID 24180668). The file also holds 1118 placeholder transport steps without genes, one for each metabolite, which are not listed.

The model has 1078 reactions, 2179 metabolites and 665 genes. Metabolites by compartment: intracellular 1074, extracellular 1072, biomass 33.
The model assigns no subsystems; reactions are grouped by the KEGG pathway of their KEGG reaction, so a group may be only a fragment of its pathway. Arrows are two-way because the pipeline did not curate directions.

Subsystems (reactions, genes):
- Purine metabolism: 78, 67
- Pyrimidine metabolism: 70, 48
- Arginine and proline metabolism: 46, 45
- Glycolysis / Gluconeogenesis: 41, 40
- Pyruvate metabolism: 36, 49
- Amino sugar and nucleotide sugar metabolism: 35, 31
- Phenylalanine, tyrosine and tryptophan biosynthesis: 30, 19
- Valine, leucine and isoleucine degradation: 29, 29
- Carbon fixation pathways in prokaryotes: 29, 57
- Fatty acid biosynthesis: 29, 19
- Alanine, aspartate and glutamate metabolism: 29, 33
- Cysteine and methionine metabolism: 29, 25
- Glycine, serine and threonine metabolism: 28, 29
- Fatty acid degradation: 28, 18
- Porphyrin and chlorophyll metabolism: 28, 24
- Citrate cycle (TCA cycle): 26, 32
- One carbon pool by folate: 26, 16
- Glycerophospholipid metabolism: 26, 19
- Methane metabolism: 25, 33
- Folate biosynthesis: 25, 21
- Starch and sucrose metabolism: 24, 23
- Valine, leucine and isoleucine biosynthesis: 24, 14
- Pentose phosphate pathway: 23, 20
- Reactions with no subsystem: 23, 40
- Aminoacyl-tRNA biosynthesis: 22, 25
- Galactose metabolism: 21, 9
- Carbon fixation in photosynthetic organisms: 20, 19
- Fatty acid elongation: 20, 16
- Glyoxylate and dicarboxylate metabolism: 19, 31
- Glutathione metabolism: 19, 23
- Pantothenate and CoA biosynthesis: 19, 19
- Propanoate metabolism: 18, 25
- Terpenoid backbone biosynthesis: 18, 16
- Ubiquinone and other terpenoid-quinone biosynthesis: 18, 10
- Nitrogen metabolism: 18, 19
- Butanoate metabolism: 17, 28
- Tyrosine metabolism: 17, 10
- Nicotinate and nicotinamide metabolism: 17, 13
- Histidine metabolism: 16, 14
- Lysine biosynthesis: 15, 15
- Tryptophan metabolism: 14, 17
- Peptidoglycan biosynthesis: 14, 10
- Lipopolysaccharide biosynthesis: 13, 13
- Biotin metabolism: 13, 13
- Sulfur metabolism: 12, 11
- Phenylalanine metabolism: 12, 14
- Carotenoid biosynthesis: 12, 3
- Biosynthesis of unsaturated fatty acids: 11, 16
- Thiamine metabolism: 11, 12
- Riboflavin metabolism: 11, 8
- Vitamin B6 metabolism: 11, 8
- Fructose and mannose metabolism: 10, 9
- Cyanoamino acid metabolism: 10, 14
- Chlorocyclohexane and chlorobenzene degradation: 10, 2
- Selenocompound metabolism: 10, 11
- Pentose and glucuronate interconversions: 9, 9
- Lysine degradation: 8, 16
- Glycerolipid metabolism: 8, 9
- Inositol phosphate metabolism: 7, 5
- Taurine and hypotaurine metabolism: 7, 13
- Streptomycin biosynthesis: 7, 7
- Chloroalkane and chloroalkene degradation: 7, 4
- D-Glutamine and D-glutamate metabolism: 6, 9
- beta-Alanine metabolism: 6, 10
- C5-Branched dibasic acid metabolism: 5, 8
- Benzoate degradation: 4, 12
- Synthesis and degradation of ketone bodies: 4, 7
- Styrene degradation: 4, 3
- Caprolactam degradation: 4, 8
- Polyketide sugar unit biosynthesis: 4, 4
- Ether lipid metabolism: 4, 1
- Arachidonic acid metabolism: 4, 6
- Lipoic acid metabolism: 4, 3
- Phenylpropanoid biosynthesis: 4, 6
- Ascorbate and aldarate metabolism: 3, 4
- Aminobenzoate degradation: 3, 10
- Atrazine degradation: 3, 4
- Glucosinolate biosynthesis: 3, 3
- Geraniol degradation: 3, 6
- Isoquinoline alkaloid biosynthesis: 3, 3
- D-Arginine and D-ornithine metabolism: 3, 1
- D-Alanine metabolism: 3, 3
- Butirosin and neomycin biosynthesis: 3, 2
- Toluene degradation: 3, 2
- Nitrotoluene degradation: 3, 2
- Penicillin and cephalosporin biosynthesis: 2, 2
- Novobiocin biosynthesis: 2, 3
- Tropane, piperidine and pyridine alkaloid biosynthesis: 2, 2
- Fluorobenzoate degradation: 2, 1
- Linoleic acid metabolism: 2, 2
- alpha-Linolenic acid metabolism: 2, 1
- Sphingolipid metabolism: 2, 2
- Naphthalene degradation: 2, 2
- Limonene and pinene degradation: 2, 5
- Retinol metabolism: 2, 2
- Benzoxazinoid biosynthesis: 1, 1
- Biosynthesis of vancomycin group antibiotics: 1, 1
- Tetracycline biosynthesis: 1, 4
- Aflatoxin biosynthesis: 1, 4
- Biosynthesis of type II polyketide products: 1, 1
- Zeatin biosynthesis: 1, 1
- Bisphenol degradation: 1, 1
- Biosynthesis of ansamycins: 1, 1
- Phosphonate and phosphinate metabolism: 1, 1

Biomass reaction BIOMASS_REACTION: glycine + L-tyrosine zwitterion + L-aspartate(1-) + L-lysinium(1+) + L-threonine zwitterion + L-isoleucine zwitterion + L-leucine zwitterion + L-valine zwitterion + L-argininium(1+) + L-asparagine zwitterion + glutamate(1-) + L-glutamine zwitterion + L-proline + L-histidine zwitterion + L-alanine zwitterion + L-serine + L-cysteine zwitterion + L-methionine zwitterion + L-phenylalanine + L-tryptophan zwitterion + AMP + GMP(3-) + CMP + UMP(2-) + dAMP + dGMP(2-) + dCMP(2-) + dTMP + glycogen + ATP => ADP + phosphate + biomass